Cardiolipin Biosynthesis CL(11:0/i-17:0/21:0/21:0) (SMP0262848)

Organism: Mus musculus
Category: Metabolite Pathway / Metabolic

Description
Cardiolipin (CL) is an important component of the inner mitochondrial membrane where it constitutes about 20% of the total lipid composition. It is essential for the optimal function of numerous enzymes that are involved in mitochondrial energy metabolism (Wikipedia). Cardiolipin biosynthesis occurs mainly in the mitochondria, but there also exists an alternative synthesis route for CDP-diacylglycerol that takes place in the endoplasmic reticulum. This second route may supplement this pathway. All membrane-localized enzymes are coloured dark green in the image. First, dihydroxyacetone phosphate (or glycerone phosphate) from glycolysis is used by the cytosolic enzyme glycerol-3-phosphate dehydrogenase [NAD(+)] to synthesize sn-glycerol 3-phosphate. Second, the mitochondrial outer membrane enzyme glycerol-3-phosphate acyltransferase esterifies an acyl-group to the sn-1 position of sn-glycerol 3-phosphate to form 1-acyl-sn-glycerol 3-phosphate (lysophosphatidic acid or LPA). Third, the enzyme 1-acyl-sn-glycerol-3-phosphate acyltransferase converts LPA into phosphatidic acid (PA or 1,2-diacyl-sn-glycerol 3-phosphate) by esterifying an acyl-group to the sn-2 position of the glycerol backbone. PA is then transferred to the inner mitochondrial membrane to continue cardiolipin synthesis. Fourth, magnesium-dependent phosphatidate cytidylyltransferase catalyzes the conversion of PA into CDP-diacylglycerol. Fifth, CDP-diacylglycerol--glycerol-3-phosphate 3-phosphatidyltransferase synthesizes phosphatidylglycerophosphate (PGP). Sixth, phosphatidylglycerophosphatase and protein-tyrosine phosphatase dephosphorylates PGP to form phosphatidylglycerol (PG). Last, cardiolipin synthase catalyzes the synthesis of cardiolipin by transferring a phosphatidyl group from a second CDP-diacylglycerol to PG. It requires a divalent metal cation cofactor.

References
PMID 3027100, PMID 3755721, PMID 3015943, PMID 1721057, PMID 16682971, PMID 16141072